One subsystem of Bacteroides ovatus ATCC 8483 (cgj-tang/MAMBO_MCMC_run), a genome-scale metabolic model of Bacteroides ovatus ATCC 8483: 13 reactions and 15 genes.
The model file names no subsystems; reactions are grouped by the subsystem or pathway that their identifiers have in BiGG, VMH, KEGG or MetaCyc, so a group may be only a fragment of its pathway.

1. aconitase, EC 4.2.1.3
   Citrate <=> Isocitrate  (cytosol)
   Genes: 411476.11.peg.2787 [g51]

2. aconitase (half-reaction B, Isocitrate hydro-lyase), EC 4.2.1.3
   cis-Aconitate + Water <=> Isocitrate  (cytosol)
   Genes: 0000000.0.peg.2787 [g52]

3. isocitrate dehydrogenase (NADP), EC 1.1.1.42
   Isocitrate + Nicotinamide adenine dinucleotide phosphate => 2-Oxoglutarate + carbon dioxide + Nicotinamide adenine dinucleotide phosphate - reduced  (cytosol)
   Genes: 411476.11.peg.2788 [g414]

4. aconitase (half-reaction A, Citrate hydro-lyase), EC 4.2.1.3
   Citrate <=> cis-Aconitate + Water  (cytosol)
   Genes: 0000000.0.peg.2787 [g52]

5. Oxaloacetate synthase, reversible, EC 2.3.3.1, 2.3.3.3, 4.1.3.7
   Citrate + Coenzyme A + proton <=> Acetyl-CoA + Water + Oxaloacetate  (cytosol)
   Genes: 411476.11.peg.2789 [g570]

6. malate dehydrogenase, EC 1.1.1.37
   (S)-malate(2-) + Nicotinamide adenine dinucleotide <=> proton + Nicotinamide adenine dinucleotide - reduced + Oxaloacetate  (cytosol)
   Genes: 411476.11.peg.1390 [g506] or 411476.11.peg.554 [g507]

7. phosphoenolpyruvate carboxykinase, EC 4.1.1.49
   ATP + Oxaloacetate <=> ADP + carbon dioxide + Phosphoenolpyruvate  (cytosol)
   Genes: 411476.11.peg.731 [g632]

8. fumarate reductase, EC 1.3.99.1
   Fumarate + Menaquinol 8 => Menaquinone 8 + Succinate  (cytosol)
   Genes: 0000000.0.peg.2247 [g311] and 0000000.0.peg.2248 [g312]

9. succinate dehydrogenase (irreversible) (menaquinone8)
   Menaquinone 8 + Succinate => Fumarate + Menaquinol 8  (cytosol)
   Genes: 411476.11.peg.2246 [g698] and 411476.11.peg.2247 [g699] and 411476.11.peg.2248 [g700]

10. fumarate reductase, EC 1.3.99.1
   2-Demethylmenaquinol 8 + Fumarate => 2-Demethylmenaquinone 8 + Succinate  (cytosol)
   Genes: 0000000.0.peg.2247 [g311] and 0000000.0.peg.2248 [g312]

11. succinate dehydrogenase, EC 1.3.5.2
   Flavin adenine dinucleotide oxidized + Succinate <=> Flavin adenine dinucleotide reduced + Fumarate  (cytosol)
   Genes: 0000000.0.peg.2247 [g311] and 0000000.0.peg.2248 [g312]

12. fumarase, EC 4.2.1.2
   Fumarate + Water <=> (S)-malate(2-)  (cytosol)
   Genes: 411476.11.peg.2585 [g316]

13. succinyl-CoA synthetase (ADP-forming), EC 6.2.1.5
   ATP + Coenzyme A + Succinate <=> ADP + hydrogenphosphate + Succinyl-CoA  (cytosol)
   Genes: 411476.11.peg.260 [g701] and 411476.11.peg.261 [g702]

Genes: 411476.11.peg.2787, 0000000.0.peg.2787, 0000000.0.peg.2247, 0000000.0.peg.2248, 411476.11.peg.2585, 411476.11.peg.2788, 411476.11.peg.1390, 411476.11.peg.554, 411476.11.peg.2789, 411476.11.peg.731, 411476.11.peg.2246, 411476.11.peg.2247, 411476.11.peg.2248, 411476.11.peg.260, 411476.11.peg.261

Subsystem: Citric Acid Cycle